# Cardiolipin Biosynthesis CL(i-14:0/15:0/21:0/a-21:0) (SMP0681009)

Organism: Rattus norvegicus
Category: Metabolite Pathway / Metabolic
Propagated by homology from SMP0233075

## Summary
Cardiolipin (CL) is an important component of the inner mitochondrial membrane where it constitutes about 20% of the total lipid composition. It is essential for the optimal function of numerous enzymes that are involved in mitochondrial energy metabolism (Wikipedia). Cardiolipin biosynthesis occurs mainly in the mitochondria, but there also exists an alternative synthesis route for CDP-diacylglycerol that takes place in the endoplasmic reticulum. This second route may supplement this pathway. All membrane-localized enzymes are coloured dark green in the image. First, dihydroxyacetone phosphate (or glycerone phosphate) from glycolysis is used by the cytosolic enzyme glycerol-3-phosphate dehydrogenase [NAD(+)] to synthesize sn-glycerol 3-phosphate. Second, the mitochondrial outer membrane enzyme glycerol-3-phosphate acyltransferase esterifies an acyl-group to the sn-1 position of sn-glycerol 3-phosphate to form 1-acyl-sn-glycerol 3-phosphate (lysophosphatidic acid or LPA). Third, the enzyme 1-acyl-sn-glycerol-3-phosphate acyltransferase converts LPA into phosphatidic acid (PA or 1,2-diacyl-sn-glycerol 3-phosphate) by esterifying an acyl-group to the sn-2 position of the glycerol backbone. PA is then transferred to the inner mitochondrial membrane to continue cardiolipin synthesis. Fourth, magnesium-dependent phosphatidate cytidylyltransferase catalyzes the conversion of PA into CDP-diacylglycerol. Fifth, CDP-diacylglycerol--glycerol-3-phosphate 3-phosphatidyltransferase synthesizes phosphatidylglycerophosphate (PGP). Sixth, phosphatidylglycerophosphatase and protein-tyrosine phosphatase dephosphorylates PGP to form phosphatidylglycerol (PG). Last, cardiolipin synthase catalyzes the synthesis of cardiolipin by transferring a phosphatidyl group from a second CDP-diacylglycerol to PG. It requires a divalent metal cation cofactor.

## References
PMID 15057822, PMID 22673903, PMID 15489334, PMID 15632090